One subsystem of Path2Models BMID000000142574, a genome-scale metabolic model of Alistipes finegoldii (strain DSM 17242 / JCM 16770 / AHN 2437 / CCUG 46020 / CIP 107999): 18 reactions and 23 genes.
The model assigns no subsystems; reactions are grouped by the KEGG pathway of their KEGG reaction, so a group may be only a fragment of its pathway. Arrows are two-way because the pipeline did not curate directions.

reaction | equation | compartment | EC | gene rule | PMID
alpha-D-Glucose 6-phosphate ketol-isomerase | beta-D-fructofuranose 6-phosphate(2-) <-> alpha-D-glucose 6-phosphate(2-) | intracellular | 5.3.1.9 | Alfi_1977 | -
ATP:alpha-D-glucose 6-phosphotransferase | H(+) + alpha-D-glucose 6-phosphate(2-) + ADP <-> ATP + alpha-D-glucose | intracellular | 2.7.1.1, 2.7.1.2 | Alfi_1268 or Alfi_2667 | -
sucrose alpha-glucohydrolase | sucrose + H2O <-> beta-D-fructofuranose + alpha-D-glucose | intracellular | 3.2.1.20, 3.2.1.21, 3.2.1.22, 3.2.1.26, 3.2.1.48 | Alfi_0419 or Alfi_1673 or Alfi_2463 | -
D-Glucoside glucohydrolase | H2O + D-glucoside <-> a primary alcohol + alpha-D-glucose | intracellular | 3.2.1.21 | Alfi_0076 or Alfi_1072 or Alfi_1075 or Alfi_1076 or Alfi_1590 or Alfi_1610 or Alfi_2660 | -
maltose glucohydrolase | maltose + H2O <-> 2 alpha-D-glucose | intracellular | 3.2.1.20 | Alfi_0419 or Alfi_1673 or Alfi_2463 or Alfi_1942 or Alfi_2354 | -
alpha-D-Glucose 6-phosphate phosphohydrolase | H2O + alpha-D-glucose 6-phosphate(2-) <-> phosphate + alpha-D-glucose | intracellular | 3.1.3.9 | Alfi_1268 or Alfi_2667 | -
ATP:D-fructose 6-phosphotransferase | H(+) + ADP + beta-D-fructofuranose 6-phosphate(2-) <-> beta-D-fructofuranose + ATP | intracellular | 2.7.1.1, 2.7.1.4 | Alfi_2407 | -
alpha,alpha-trehalose glucohydrolase | alpha,alpha-trehalose + H2O <-> 2 D-glucopyranose | intracellular | 3.2.1.28 | Alfi_1669 | -
1,4-alpha-D-Glucan:1,4-alpha-D-glucan 4-alpha-D-glycosyltransferase | maltose <-> D-glucopyranose + linear maltodextrin | intracellular | 2.4.1.25 | Alfi_1942 or Alfi_2354 or Alfi_0419 or Alfi_1673 or Alfi_2463 | -
UDP-glucose:glycogen 4-alpha-D-glucosyltransferase | UDP + linear maltodextrin <-> UDP-D-glucose(2-) + linear maltodextrin | intracellular | 2.4.1.11 | Alfi_1237 | -
1,4-alpha-D-Glucan:1,4-alpha-D-glucan 6-alpha-D-(1,4-alpha-D-glucano)-transferase | linear maltodextrin <-> starch | intracellular | 2.4.1.18 | Alfi_0028 | -
1,4-alpha-D-Glucan glucanohydrolase | starch <-> starch + H2O | intracellular | 3.2.1.1 | Alfi_1768 | -
1,4-alpha-D-Glucan:orthophosphate alpha-D-glucosyltransferase | linear maltodextrin + alpha-D-glucose 1-phosphate(2-) <-> starch + phosphate | intracellular | 2.4.1.1 | Alfi_1237 | -
ADP-glucose:1,4-alpha-D-glucan 4-alpha-D-glucosyltransferase | linear maltodextrin + ADP <-> ADP-D-glucose + linear maltodextrin | intracellular | 2.4.1.21 | Alfi_1648 | -
UDP-glucose:NAD+ 6-oxidoreductase | H2O + UDP-D-glucose(2-) + 2 NAD(+) <-> 3 H(+) + 2 NADH(2-) + UDP-alpha-D-glucuronate(3-) | intracellular | 1.1.1.22 | Alfi_0316 | -
1,4-beta-D-Glucan glucohydrolase | H2O + Cellulose <-> beta-D-glucose + Cellulose | intracellular | 3.2.1.21 | Alfi_0076 or Alfi_1072 or Alfi_1075 or Alfi_1076 or Alfi_1590 or Alfi_1610 or Alfi_2660 | -
cellobiose glucohydrolase | H2O + cellobiose <-> 2 beta-D-glucose | intracellular | 3.2.1.21 | Alfi_0076 or Alfi_1072 or Alfi_1075 or Alfi_1076 or Alfi_1590 or Alfi_1610 or Alfi_2660 | -
1,4-(1,3;1,4)-beta-D-Glucan 4-glucanohydrolase | H2O + Cellulose <-> cellobiose + Cellulose | intracellular | 3.2.1.4, 3.2.1.91 | Alfi_1589 | -

Genes: Alfi_1977, Alfi_1268, Alfi_2667, Alfi_0316, Alfi_2407, Alfi_0076, Alfi_1072, Alfi_1075, Alfi_1076, Alfi_1590, Alfi_1610, Alfi_2660, Alfi_0419, Alfi_1673, Alfi_2463, Alfi_1589, Alfi_1237, Alfi_0028, Alfi_1669, Alfi_1768, Alfi_1942, Alfi_2354, Alfi_1648

Subsystem: Starch and sucrose metabolism